Organism: Bos taurus
Category: Metabolic

Description
A triglyceride (TG, triacylglycerol, TAG, or triacylglyceride) is an ester derived from glycerol and three fatty acids. Triglycerides are the main constituents of body fat in humans and other animals, as well as vegetable fat. They are also present in the blood to enable the bidirectional transference of adipose fat and blood glucose from the liver, and are a major component of human skin oils (Wikipedia). De novo biosynthesis of triglycerides is also known as the phosphatidic acid pathway, and it is mainly associated with the liver and adipose tissue. All membrane-localized enzymes are coloured dark green in the image. First, dihydroxyacetone phosphate (or glycerone phosphate) from glycolysis is used by the cytosolic enzyme glycerol-3-phosphate dehydrogenase [NAD(+)] to synthesize sn-glycerol 3-phosphate. Second, the mitochondrial outer membrane enzyme glycerol-3-phosphate acyltransferase esterifies an acyl-group to the sn-1 position of sn-glycerol 3-phosphate to form 1-acyl-sn-glycerol 3-phosphate (lysophosphatidic acid or LPA). The next three steps are localized to the endoplasmic reticulum membrane. The enzyme 1-acyl-sn-glycerol-3-phosphate acyltransferase converts LPA into phosphatidic acid (1,2-diacyl-sn-glycerol 3-phosphate) by esterifying an acyl-group to the sn-2 position of the glycerol backbone. Next, magnesium-dependent phosphatidate phosphatase catalyzes the conversion of phosphatidic acid into diacylglycerol. Last, the enzyme diacylglycerol O-acyltransferase synthesizes triacylglycerol from diacylglycerol and a fatty acyl-CoA.

Proteins
Glycerol-3-phosphate dehydrogenase [NAD(+)], cytoplasmic (GPD1, Q5EA88); Dihydroxyacetone phosphate acyltransferase (GNPAT, A4IF87); Lipin 1 (LPIN1, E1BPE8); Diacylglycerol O-acyltransferase 1 (DGAT1, Q8MK44); 1-acyl-sn-glycerol-3-phosphate acyltransferase alpha (AGPAT1, Q95JH2)

Metabolites
Coenzyme A; DG(16:1(9Z)/18:1(9Z)/0:0); Dihydroxyacetone phosphate; Eicosadienoyl-CoA; Glycerol 3-phosphate; Hydrogen Ion; LPA(16:1(9Z)/0:0); NAD; NADH; Oleoyl-CoA; PA(16:1(9Z)/18:1(9Z)); Palmitoleyl-CoA; Phosphate; TG(16:1(9Z)/18:1(9Z)/20:2(11Z,14Z)); Water

Reactions
1. NADH + Dihydroxyacetone phosphate + Hydrogen Ion => NAD + Glycerol 3-phosphate; enzyme: Glycerol-3-phosphate dehydrogenase [NAD(+)], cytoplasmic (GPD1)
2. Palmitoleyl-CoA + Glycerol 3-phosphate => Coenzyme A + LPA(16:1(9Z)/0:0); enzyme: Dihydroxyacetone phosphate acyltransferase (GNPAT)
3. Transport: LPA(16:1(9Z)/0:0) [Mitochondrial Outer Membrane] => LPA(16:1(9Z)/0:0) [Endoplasmic Reticulum Membrane]
4. LPA(16:1(9Z)/0:0) + Oleoyl-CoA => Coenzyme A + PA(16:1(9Z)/18:1(9Z)); enzyme: 1-acyl-sn-glycerol-3-phosphate acyltransferase alpha (AGPAT1)
5. PA(16:1(9Z)/18:1(9Z)) + Water => DG(16:1(9Z)/18:1(9Z)/0:0) + Phosphate; enzyme: Lipin 1 (LPIN1)
6. DG(16:1(9Z)/18:1(9Z)/0:0) + Eicosadienoyl-CoA => Coenzyme A + TG(16:1(9Z)/18:1(9Z)/20:2(11Z,14Z)); enzyme: Diacylglycerol O-acyltransferase 1 (DGAT1)

Linked pathways
Glycolysis via Dihydroxyacetone phosphate

Pathway: De Novo Triacylglycerol Biosynthesis TG(16:1(9Z)/18:1(9Z)/20:2(11Z,14Z)) (SMP0074301, PW075317)